AGORA2 Aeromonas veronii AER39: Vitamin A metabolism
Organism: Aeromonas veronii AER39
4 reactions and 10 genes.

reaction | equation | compartment | EC | gene rule | PMID
RDH1: Retinol Dehydrogenase (All-Trans) | NAD+ + All-trans-Retinol ⇌ H+ + NADH + All-trans-Retinal | cytosol | 1.1.1.1, 1.1.1.105 | WP_005337732.1 or HMPREF1167_RS11705 or WP_005337277.1 or HMPREF1167_RS11870 or WP_005337978.1 or HMPREF1167_RS12340 | -
RETI1: Retinol Isomerase (11-Cis) | All-trans-Retinol ⇌ 11-cis-retinol | cytosol | 5.2.1.7 | WP_005338813.1 or WP_005336839.1 | -
HMR_6671: Long-Chain-Alcohol O-Fatty-Acyltransferase | Palmitoyl-CoA (n-C16:0CoA) + 11-cis-retinol ⇌ 11-Cis-Retinyl-Palmitate + CoA | cytosol | 2.3.1.75, 2.3.1.76, 2.3.1.135 | HMPREF1167_RS15275 or pta [WP_005339119.1] | -
RTNLAT: Acyl-CoA:retinol O-acyltransferase | Acyl coenzyme A + All-trans-Retinol ⇌ Retinyl Ester + CoA + H+ | cytosol | - | pta [WP_005339119.1] or HMPREF1167_RS15275 | -